Pathway: Teichoic acid biosynthesis - Arthrobacter alpinus R3.8
KEGG pathway aaq00552
Organism: Arthrobacter alpinus R3.8 (Prokaryotes > Bacteria > Actinomycetota > Arthrobacter)
Projected from a reference pathway through KEGG orthologs, so not all of it need apply to this organism.
Class: Metabolism > Glycan biosynthesis and metabolism

## Reactions
di-trans,poly-cis-Undecaprenyl diphosphate => di-trans,poly-cis-Undecaprenyl phosphate. di-trans,poly-cis-Undecaprenyl diphosphate + H2O <=> di-trans,poly-cis-Undecaprenyl phosphate + Orthophosphate (R05627, EC 3.6.1.27). Catalysed by undecaprenyl-diphosphatase: AOC05_06930.
UDP-D-glucose + 1,2-Diacyl-sn-glycerol => beta-Glc-DAG. UDP-D-glucose + 1,2-Diacyl-sn-glycerol <=> UDP + beta-Glc-DAG (R12898, EC 2.4.1.315). Catalysed by processive 1,2-diacylglycerol beta-glucosyltransferase: AOC05_00865.
UDP-D-glucose + beta-Glc-DAG => Glc2-DAG. UDP-D-glucose + beta-Glc-DAG <=> UDP + Glc2-DAG (R12899, EC 2.4.1.315). Catalysed by processive 1,2-diacylglycerol beta-glucosyltransferase: AOC05_00865.

## Other genes on the map
AOC05_02570: transcriptional regulator [K01005; EC 2.7.8.-]
AOC05_09480: hypothetical protein [K01005; EC 2.7.8.-]
